Pathway: Pyrimidine metabolism - Mycobacterium tuberculosis variant bovis BCG Tokyo 172
KEGG pathway mbt00240
Organism: Mycobacterium tuberculosis variant bovis BCG Tokyo 172 (Prokaryotes > Bacteria > Actinomycetota > Mycobacterium)
Genes are placed on KEGG's reference pathway by orthology. The organism may not use every step.
Class: Metabolism > Nucleotide metabolism

Pyrimidine deoxyribonucleotide biosynthesis, UDP => dTTP (module M00938, complete in this genome):
(1) UDP => dUDP. dUDP + Thioredoxin disulfide + H2O <=> Thioredoxin + UDP (R02018, EC 1.17.4.1). Catalysed by ribonucleoside-diphosphate reductase alpha chain: nrdZ (JTY_0585), nrdE (JTY_3070); ribonucleoside-diphosphate reductase beta chain: nrdB (JTY_0239), nrdF (JTY_1992), nrdF2 (JTY_3067).
(2) dUDP <=> dUTP. ATP + dUDP <=> ADP + dUTP (R02331, EC 2.7.4.6). Catalysed by nucleoside-diphosphate kinase: ndkA (JTY_2459).
(3) dUTP => dUMP. dUTP + H2O <=> dUMP + Diphosphate (R02100, EC 3.6.1.23). Catalysed by dUTP diphosphatase: dut (JTY_2704).
(4) dUMP => dTMP. dUMP + 5,10-Methylenetetrahydrofolate <=> Dihydrofolate + dTMP (R02101, EC 2.1.1.45). Catalysed by thymidylate synthase: thyA (JTY_2775). Alternatively: 5,10-Methylenetetrahydrofolate + dUMP + NADPH + H+ <=> Tetrahydrofolate + dTMP + NADP+ (R06613, EC 2.1.1.148). Catalysed by thymidylate synthase (FAD): thyX (JTY_2764).
(5) dTMP => dTDP. ATP + dTMP <=> ADP + dTDP (R02094, EC 2.7.4.9). Catalysed by dTMP kinase: tmk (JTY_3272).
(6) dTDP <=> dTTP. ATP + dTDP <=> ADP + dTTP (R02093, EC 2.7.4.6). Catalysed by nucleoside-diphosphate kinase: ndkA.

Pyrimidine ribonucleotide biosynthesis, UMP => UDP/UTP,CDP/CTP (module M00052, complete in this genome):
(1) UMP <=> UDP. ATP + UMP <=> ADP + UDP (R00158, EC 2.7.4.22). Catalysed by uridylate kinase: pyrH (JTY_2899).
(2) UDP <=> UTP. ATP + UDP <=> ADP + UTP (R00156, EC 2.7.4.6). Catalysed by nucleoside-diphosphate kinase: ndkA.
(3) UTP => CTP. ATP + UTP + Ammonia <=> ADP + Orthophosphate + CTP (R00571, EC 6.3.4.2). Catalysed by CTP synthase: pyrG (JTY_1712). Alternatively: ATP + UTP + L-Glutamine + H2O <=> ADP + Orthophosphate + CTP + L-Glutamate (R00573, EC 6.3.4.2). Catalysed by CTP synthase: pyrG.
(4) CTP <=> CDP. ATP + CDP <=> ADP + CTP (R00570, EC 2.7.4.6). Catalysed by nucleoside-diphosphate kinase: ndkA.

Deoxyribonucleotide biosynthesis, ADP/GDP/CDP/UDP => dATP/dGTP/dCTP/dUTP (module M00053, complete in this genome):
(1) ADP => dADP. dADP + Thioredoxin disulfide + H2O <=> Thioredoxin + ADP (R02017, EC 1.17.4.1). Catalysed by ribonucleoside-diphosphate reductase alpha chain: nrdZ, nrdE; ribonucleoside-diphosphate reductase beta chain: nrdB, nrdF, nrdF2.
(2) dADP => dATP. ATP + dADP <=> ADP + dATP (R01137, EC 2.7.4.6). Catalysed by nucleoside-diphosphate kinase: ndkA.
(3) New starting compound: GDP => dGDP. dGDP + Thioredoxin disulfide + H2O <=> GDP + Thioredoxin (R02019, EC 1.17.4.1). Catalysed by ribonucleoside-diphosphate reductase alpha chain: nrdZ, nrdE; ribonucleoside-diphosphate reductase beta chain: nrdB, nrdF, nrdF2.
(4) dGDP => dGTP. ATP + dGDP <=> ADP + dGTP (R01857, EC 2.7.4.6). Catalysed by nucleoside-diphosphate kinase: ndkA.
(5) New starting compound: CDP => dCDP. dCDP + Thioredoxin disulfide + H2O <=> Thioredoxin + CDP (R02024, EC 1.17.4.1). Catalysed by ribonucleoside-diphosphate reductase alpha chain: nrdZ, nrdE; ribonucleoside-diphosphate reductase beta chain: nrdB, nrdF, nrdF2.
(6) dCDP <=> dCTP. ATP + dCDP <=> ADP + dCTP (R02326, EC 2.7.4.6). Catalysed by nucleoside-diphosphate kinase: ndkA.
(7) New starting compound: UDP => dUDP. Reaction R02018 (nrdZ, nrdE, nrdB, nrdF, nrdF2), as in step 1 of module M00938.
(8) dUDP <=> dUTP. Reaction R02331 (ndkA), as in step 2 of module M00938.

De novo pyrimidine biosynthesis, glutamine (+ PRPP) => UMP (module M00051, partly present):
(1) L-Glutamine => Carbamoyl phosphate. 2 ATP + L-Glutamine + HCO3- + H2O <=> 2 ADP + Orthophosphate + L-Glutamate + Carbamoyl phosphate (R00575, EC 6.3.5.5). Catalysed by carbamoyl-phosphate synthase large subunit: carB (JTY_1420); carbamoyl-phosphate synthase small subunit: carA (JTY_1419).
(2) Carbamoyl phosphate => N-Carbamoyl-L-aspartate. Carbamoyl phosphate + L-Aspartate <=> Orthophosphate + N-Carbamoyl-L-aspartate (R01397, EC 2.1.3.2). Catalysed by aspartate carbamoyltransferase catalytic subunit: pyrB (JTY_1416).
(3) N-Carbamoyl-L-aspartate <=> (S)-Dihydroorotate. (S)-Dihydroorotate + H2O <=> N-Carbamoyl-L-aspartate (R01993, EC 3.5.2.3). Catalysed by dihydroorotase: pyrC (JTY_1417).
(4) (S)-Dihydroorotate <=> Orotate. (S)-Dihydroorotate + Quinone <=> Orotate + Hydroquinone (R01868, EC 1.3.5.2). Catalysed by dihydroorotate dehydrogenase: pyrD (JTY_2150).
(5) Orotate + 5-Phospho-alpha-D-ribose 1-diphosphate <=> Orotidine 5'-phosphate. Orotidine 5'-phosphate + Diphosphate <=> Orotate + 5-Phospho-alpha-D-ribose 1-diphosphate (R01870, EC 2.4.2.10). Catalysed by orotate phosphoribosyltransferase: pyrE (JTY_0390).
(6) Orotidine 5'-phosphate => UMP. Orotidine 5'-phosphate <=> UMP + CO2 (R00965, EC 4.1.1.23). Catalysed by orotidine-5'-phosphate decarboxylase: pyrF (JTY_1421).

Further reactions:
  Uracil => UMP. UMP + Diphosphate <=> Uracil + 5-Phospho-alpha-D-ribose 1-diphosphate (R00966, EC 2.4.2.9). Catalysed by uracil phosphoribosyltransferase: upp_1 (JTY_3334), upp_2 (JTY_3354), upp_3 (JTY_3374); pyrimidine operon attenuation protein / uracil phosphoribosyltransferase: pyrR (JTY_1415).
  dUMP => dUDP. ATP + dUMP <=> ADP + dUDP (R02098, EC 2.7.4.9). Catalysed by dTMP kinase: tmk.
  Deoxyuridine <=> Uracil. Deoxyuridine + Orthophosphate <=> Uracil + 2-Deoxy-D-ribose 1-phosphate (R02484, EC 2.4.2.4). Catalysed by thymidine phosphorylase: deoA_1 (JTY_3340), deoA_2 (JTY_3360), deoA_3 (JTY_3380).
  Thymidine <=> Thymine + 2-Deoxy-D-ribose 1-phosphate. Thymidine + Orthophosphate <=> Thymine + 2-Deoxy-D-ribose 1-phosphate (R01570, EC 2.4.2.4). Catalysed by thymidine phosphorylase: deoA_1, deoA_2, deoA_3.
  dTTP => dTMP. dTTP + H2O <=> dTMP + Diphosphate (R11323, EC 3.6.1.9, 3.6.1.-). Catalysed by nucleoside triphosphate diphosphatase: JTY_1050; nucleoside triphosphate pyrophosphatase: JTY_3307.
  UTP => UMP. UTP + H2O <=> UMP + Diphosphate (R00662, EC 3.6.1.9, 3.6.1.-). Catalysed by nucleoside triphosphate diphosphatase: JTY_1050; nucleoside triphosphate pyrophosphatase: JTY_3307.
  CTP => CMP. CTP + H2O <=> CMP + Diphosphate (R00515, EC 3.6.1.9, 3.6.1.-). Catalysed by nucleoside triphosphate diphosphatase: JTY_1050; nucleoside triphosphate pyrophosphatase: JTY_3307.
  CMP <=> CDP. ATP + CMP <=> ADP + CDP (R00512, EC 2.7.4.25). Catalysed by CMP/dCMP kinase: cmk (JTY_1726).
  dCMP <=> dCDP. ATP + dCMP <=> ADP + dCDP (R01665, EC 2.7.4.25). Catalysed by CMP/dCMP kinase: cmk.
  2'-Deoxy-5-hydroxymethylcytidine-5'-diphosphate => 2'-Deoxy-5-hydroxymethylcytidine-5'-triphosphate. 2'-Deoxy-5-hydroxymethylcytidine-5'-diphosphate + ATP <=> 2'-Deoxy-5-hydroxymethylcytidine-5'-triphosphate + ADP (R00139, EC 2.7.4.6). Catalysed by nucleoside-diphosphate kinase: ndkA.
  Deoxycytidine => Deoxyuridine. Deoxycytidine + H2O <=> Deoxyuridine + Ammonia (R02485, EC 3.5.4.5). Catalysed by cytidine deaminase: cdd_1 (JTY_3341), cdd_2 (JTY_3361), cdd_3 (JTY_3381).
  dCTP => dUTP. dCTP + H2O <=> dUTP + Ammonia (R02325, EC 3.5.4.13). Catalysed by dCTP deaminase: dcd (JTY_0331).
  Cytidine => Uridine. Cytidine + H2O <=> Uridine + Ammonia (R01878, EC 3.5.4.5). Catalysed by cytidine deaminase: cdd_1, cdd_2, cdd_3.

Compounds on the reference map, across all species:
UDP; DNA; RNA; CMP; CTP; L-Glutamine; UTP; Urea; beta-Alanine; UMP; Uracil; CDP; 5-Phospho-alpha-D-ribose 1-diphosphate; Carbamoyl phosphate; Thymine; Thymidine; 3-Oxopropanoate; dCMP; Orotate; Uridine; (S)-Dihydroorotate; dTDP; dTMP; dUMP; Cytosine; Malonate; 5,6-Dihydrouracil; N-Carbamoyl-L-aspartate; dCTP; dTTP; dUTP; Cytidine; Deoxyuridine; 2-Deoxy-D-ribose 1-phosphate; dCDP; Barbiturate; Deoxycytidine; 3',5'-Cyclic CMP; 3-Hydroxypropanoate; Orotidine 5'-phosphate; Pseudouridine 5'-phosphate; (R)-3-Amino-2-methylpropanoate; dUDP; 3'-UMP; Carbamate; Pseudouridine; Methylmalonate; 2',3'-Cyclic CMP; 2',3'-Cyclic UMP; 5-Methylcytosine; 3-Ureidopropionate; 5-Hydroxymethyldeoxycytidylate; 5-Methylbarbiturate; 3'-CMP; P1,P4-Bis(5'-uridyl) tetraphosphate; 2'-Deoxy-5-hydroxymethylcytidine-5'-diphosphate; 2'-Deoxy-5-hydroxymethylcytidine-5'-triphosphate; 3-Oxo-3-ureidopropanoate; (Z)-3-Ureidoacrylate peracid; (Z)-3-Peroxyaminoacrylate; Aminoacrylate; Ureidoacrylate; 3-Oxo-3-ureidoisobutyrate; (R)-5,6-Dihydrothymine; (R)-3-Ureidoisobutyrate; 3',5'-Cyclic UMP

Modules complete in this genome:
  Pyrimidine ribonucleotide biosynthesis, UMP => UDP/UTP,CDP/CTP (M00052)
  Deoxyribonucleotide biosynthesis, ADP/GDP/CDP/UDP => dATP/dGTP/dCTP/dUTP (M00053)
  Pyrimidine deoxyribonucleotide biosynthesis, UDP => dTTP (M00938)

Related pathways:
  Pentose phosphate pathway; Arginine biosynthesis; Alanine, aspartate and glutamate metabolism; Valine, leucine and isoleucine degradation; beta-Alanine metabolism
